Valine, leucine, and isoleucine metabolism in Clostridium ljungdahlii DSM 13528
Subsystem of Clostridium ljungdahlii DSM 13528 (matthiaskoenig/cy3sbml), a genome-scale metabolic model of Clostridium ljungdahlii DSM 13528. It holds 15 reactions and 16 genes.
The model file names no subsystems; reactions are grouped by the subsystem or pathway that their identifiers have in BiGG, VMH, KEGG or MetaCyc, so a group may be only a fragment of its pathway.

1. acetolactate synthase (ACLS), EC 2.2.1.6
   2 Pyruvate + H+ -> CO2 + (S)-2-Acetolactate  (cytosol)
   Genes: (CLJU_RS19160 and CLJU_RS10025 and CLJU_RS10025) or CLJU_RS11515 or CLJU_RS10020

2. ketol-acid reductoisomerase (2,3-dihydroxy-3-methylbutanoate) (KARA1), EC 1.1.1.383, 1.1.1.86
   (R)-2,3-Dihydroxy-3-methylbutanoate + Nicotinamide adenine dinucleotide phosphate <-> Nicotinamide adenine dinucleotide phosphate - reduced + H+ + (S)-2-Acetolactate  (cytosol)
   Genes: CLJU_RS10005 or CLJU_RS10010 or CLJU_RS07505

3. dihydroxy-acid dehydratase (2,3-dihydroxy-3-methylbutanoate) (DHAD1), EC 4.2.1.9
   (R)-2,3-Dihydroxy-3-methylbutanoate -> H2O + 3-Methyl-2-oxobutanoate  (cytosol)
   Genes: CLJU_RS10015

4. 2-isopropylmalate synthase (IPPS), EC 2.3.3.13
   Acetyl-CoA + H2O + 3-Methyl-2-oxobutanoate -> H+ + 3-Carboxy-3-hydroxy-4-methylpentanoate + Coenzyme A  (cytosol)
   Genes: CLJU_RS04460

5. 2-isopropylmalate hydratase (IPPMIb), EC 4.2.1.33
   H2O + 2-Isopropylmaleate <-> 3-Carboxy-3-hydroxy-4-methylpentanoate  (cytosol)
   Genes: CLJU_RS04465 and leuD

6. valine transaminase (VALTA), EC 2.6.1.42, 2.6.1.6
   2-Oxoglutarate + L-Valine <-> L-Glutamate + 3-Methyl-2-oxobutanoate  (cytosol)
   Genes: CLJU_RS04310 or CLJU_RS04620

7. isoleucine transaminase (ILETA), EC 2.6.1.42
   2-Oxoglutarate + L-Isoleucine <-> L-Glutamate + (S)-3-Methyl-2-oxopentanoate  (cytosol)
   Genes: CLJU_RS04310 or CLJU_RS04620

8. R leucine - transaminase (LEUTA), EC 2.6.1.42, 2.6.1.6, 2.6.1.67
   L-Leucine + 2-Oxoglutarate <-> L-Glutamate + 4-Methyl-2-oxopentanoate  (cytosol)
   Genes: CLJU_RS04310 or CLJU_RS04620

9. 3-isopropylmalate dehydrogenase (IPMD), EC 1.1.1.85
   3-Carboxy-2-hydroxy-4-methylpentanoate + Nicotinamide adenine dinucleotide -> 3-Carboxy-4-methyl-2-oxopentanoate + H+ + Nicotinamide adenine dinucleotide - reduced  (cytosol)
   Genes: CLJU_RS19450 or CLJU_RS04475

10. 2-Oxo-4-methyl-3-carboxypentanoate decarboxylation (OMCDC), EC 1.1.1.85
   3-Carboxy-4-methyl-2-oxopentanoate + H+ -> CO2 + 4-Methyl-2-oxopentanoate  (cytosol)

11. 3-isopropylmalate dehydratase (IPPMIa), EC 4.2.1.33
   3-Carboxy-2-hydroxy-4-methylpentanoate <-> H2O + 2-Isopropylmaleate  (cytosol)
   Genes: CLJU_RS04465 and leuD

12. L-threonine deaminase (THRD_L), EC 4.3.1.19
   L-Threonine -> 2-Oxobutanoate + Ammonium  (cytosol)
   Genes: CLJU_RS07395

13. 2-aceto-2-hydroxybutanoate synthase (ACHBS), EC 2.2.1.6
   Pyruvate + H+ + 2-Oxobutanoate -> CO2 + (S)-2-Aceto-2-hydroxybutanoate  (cytosol)
   Genes: (CLJU_RS10025 and (CLJU_RS10020 or CLJU_RS11515)) or (CLJU_RS19160 and CLJU_RS10025)

14. ketol-acid reductoisomerase (2-Acetolactate) (KARA2), EC 1.1.1.86
   Nicotinamide adenine dinucleotide phosphate - reduced + H+ + (S)-2-Aceto-2-hydroxybutanoate <-> (R)-2,3-Dihydroxy-3-methylpentanoate + Nicotinamide adenine dinucleotide phosphate  (cytosol)
   Genes: CLJU_RS10005 or CLJU_RS10010 or CLJU_RS07505

15. Dihydroxy-acid dehydratase (2,3-dihydroxy-3-methylpentanoate) (DHAD2), EC 4.2.1.9
   (R)-2,3-Dihydroxy-3-methylpentanoate -> H2O + (S)-3-Methyl-2-oxopentanoate  (cytosol)
   Genes: CLJU_RS10015